One subsystem of 290338.8 (emmamglass/ProbioticsAndWomensHealth), a genome-scale metabolic model of Citrobacter koseri ATCC BAA-895: 5 reactions and 6 genes.
The model file names no subsystems; reactions are grouped by the subsystem or pathway that their identifiers have in BiGG, VMH, KEGG or MetaCyc, so a group may be only a fragment of its pathway.
The model names genes by KEGG entries, such as cko:CKO_01318. These are probably homologs, not this organism's own genes.

1. butanal dehydrogenase, EC 1.2.1.10, 1.2.1.57, 1.2.1.87
   Butanal + NAD + CoA <=> NADH + H+ + Butyryl-CoA  (cytosol)
   Genes: cko:CKO_01318

2. Butanoyl-CoA:acetate CoA-transferase, EC 2.8.3.8
   Acetate + Butyryl-CoA <=> Butyrate + Acetyl-CoA  (cytosol)
   Genes: cko:CKO_00547 or cko:CKO_00548

3. RXN-8889, EC 2.8.3.-
   4-Hydroxybutanoate + Acetyl-CoA <=> 4-Hydroxybutyryl-CoA + Acetate  (cytosol)
   Genes: arf:AR1Y2_2846

4. (R)-Malate:NAD+ oxidoreductase (decarboxylating), EC 1.1.1.83
   D-Malate + NAD <=> NADH + CO2 + Pyruvate  (cytosol)
   Genes: cko:CKO_01178

5. 4-Hydroxybutanoate:NAD+ oxidoreductase, EC 1.1.1.61, 1.2.1.16
   NADH + H+ + 4-Oxobutanoate <=> NAD + 4-Hydroxybutanoate  (cytosol)
   Genes: cko:CKO_03131

Subsystem: Butanoate metabolism